Nucleotide Salvage Pathway in an organism or community that the file does not name
Subsystem of ModelinRefCondition_2ahhmp_c (bgoli/cbmpy-dev), a genome-scale metabolic model of an organism or community that the file does not name. It holds 40 reactions.
The model file names no subsystems; reactions are grouped by the subsystem or pathway that their identifiers have in BiGG, VMH, KEGG or MetaCyc, so a group may be only a fragment of its pathway.

- ATP + H+ + Nicotinate D-ribonucleotide <-> Diphosphate + Deamino-NAD+ in the cytosol. nicotinate-nucleotide adenylyltransferase reversible (EC 2.7.7.1, 2.7.7.18), no gene assigned.
- H2O + AMP -> Phosphate + Adenosine in the cytosol. 5'-nucleotidase (AMP) (EC 3.1.3.5), no gene assigned.
- Phosphate + Adenosine <-> Adenine + alpha-D-Ribose 1-phosphate in the cytosol. purine-nucleoside phosphorylase (Adenosine) (EC 2.4.2.1), no gene assigned.
- Adenine + 5-Phospho-alpha-D-ribose 1-diphosphate -> Diphosphate + AMP in the cytosol. adenine phosphoribosyltransferase (EC 2.4.2.7, 2.4.2.8), no gene assigned.
- UDP + Reduced thioredoxin -> H2O + dUDP + Oxidized thioredoxin in the cytosol. ribonucleoside-diphosphate reductase (UDP) (EC 1.17.4.1), no gene assigned.
- ATP + dUDP <-> ADP + dUTP in the cytosol. nucleoside-diphosphate kinase (ATP_dUDP) (EC 2.7.4.6), no gene assigned.
- ATP + dUMP <-> ADP + dUDP in the cytosol. uridylate kinase (dUMP) (EC 2.7.4.13, 2.7.4.4, 2.7.4.9), no gene assigned.
- 5,10-Methylenetetrahydrofolate + dUMP -> 7,8-Dihydrofolate + dTMP in the cytosol. thymidylate synthase (EC 2.1.1.45), no gene assigned.
- ATP + dTMP <-> ADP + dTDP in the cytosol. dTMP kinase (EC 2.7.4.12, 2.7.4.13, 2.7.4.9), no gene assigned.
- ATP + dTDP <-> ADP + dTTP in the cytosol. nucleoside-diphosphate kinase (ATP_dTDP) (EC 2.7.4.6), no gene assigned.
- ATP + UDP <-> ADP + UTP in the cytosol. nucleoside-diphosphate kinase (ATP_UDP) (EC 2.7.4.6), no gene assigned.
- H2O + UTP -> H+ + Diphosphate + UMP in the cytosol. Nucleoside triphosphate pyrophosphorylase (utp) (EC 3.6.1.8, 3.6.1.9), no gene assigned.
- ATP + UMP <-> ADP + UDP in the cytosol. UMP kinase (EC 2.7.4.14, 2.7.4.22, 2.7.4.4), no gene assigned.
- ATP + GDP <-> ADP + GTP in the cytosol. nucleoside-diphosphate kinase (ATP_GDP) (EC 2.7.4.6), no gene assigned.
- H+ + GDP + Phosphoenolpyruvate -> GTP + Pyruvate in the cytosol. pyruvate kinase(3) (EC 2.7.1.40), no gene assigned.
- H+ + Phosphoenolpyruvate + UDP -> Pyruvate + UTP in the cytosol. pyruvate kinase(2) (EC 2.7.1.40), no gene assigned.
- GTP -> Diphosphate + 3',5'-Cyclic GMP in the cytosol. guanylate cyclase (EC 4.6.1.1, 4.6.1.2), no gene assigned.
- H2O + ADPribose -> 2 H+ + AMP + alpha-D-Ribose 5-phosphate in the cytosol. ADPribose diphosphatase (EC 3.6.1.13), no gene assigned.
- ATP + Thymidine -> ADP + H+ + dTMP in the cytosol. thymidine kinase (ATP_thymidine) (EC 2.7.1.145, 2.7.1.21), no gene assigned.
- ITP + H2O -> IMP + Diphosphate + H+ in the cytosol. Nucleoside triphosphate pyrophosphorylase (itp) (EC 3.6.1.-, 3.6.1.8, 3.6.1.9), no gene assigned.
- GDP + Reduced thioredoxin -> H2O + dGDP + Oxidized thioredoxin in the cytosol. ribonucleoside-diphosphate reductase (GDP) (EC 1.17.4.1), no gene assigned.
- ATP + dGDP <-> ADP + dGTP in the cytosol. nucleoside-diphosphate kinase (ATP_dGDP) (EC 2.7.4.6), no gene assigned.
- H2O + dGTP -> Inorganic triphosphate + Deoxyguanosine in the cytosol. Nucleoside triphosphate tripolyhydrolase (EC 3.1.5.1), no gene assigned.
- ADP + Reduced thioredoxin -> H2O + dADP + Oxidized thioredoxin in the cytosol. ribonucleoside-diphosphate reductase (ADP) (EC 1.17.4.1), no gene assigned.
- ATP + dADP <-> ADP + dATP in the cytosol. nucleoside-diphosphate kinase (ATP_dADP) (EC 2.7.4.6), no gene assigned.
- ATP + CMP <-> ADP + CDP in the cytosol. cytidylate kinase (CMP) (EC 2.7.4.14, 2.7.4.25), no gene assigned.
- ATP + CDP <-> ADP + CTP in the cytosol. nucleoside-diphosphate kinase (ATP_CDP) (EC 2.7.4.6), no gene assigned.
- H2O + CTP -> H+ + Diphosphate + CMP in the cytosol. Nucleoside triphosphate pyrophosphorylase (ctp) (EC 3.6.1.65, 3.6.1.8, 3.6.1.9), no gene assigned.
- H+ + CDP + Phosphoenolpyruvate -> Pyruvate + CTP in the cytosol. pyruvate kinase(4) (EC 2.7.1.40), no gene assigned.
- CDP + Reduced thioredoxin -> H2O + dCDP + Oxidized thioredoxin in the cytosol. ribonucleoside-diphosphate reductase (CDP) (EC 1.17.4.1), no gene assigned.
- ATP + dCDP <-> ADP + dCTP in the cytosol. nucleoside-diphosphate kinase (ATP_dCDP) (EC 2.7.4.6), no gene assigned.
- H+ + H2O + dCTP -> Ammonium + dUTP in the cytosol. dCTP deaminase (EC 3.5.4.13), no gene assigned.
- H2O + CMP -> Phosphate + Cytidine in the cytosol. 5'-nucleotidase (CMP) (EC 3.1.3.5, 3.1.3.91), no gene assigned.
- ATP + AMP <-> 2 ADP in the cytosol. adenylate kinase (EC 2.7.4.3), no gene assigned.
- H2O + GTP -> H+ + Diphosphate + GMP in the cytosol. Nucleoside triphosphate pyrophosphorylase (gtp) (EC 3.6.1.-, 3.6.1.8, 3.6.1.9), no gene assigned.
- ATP + GMP <-> ADP + GDP in the cytosol. guanylate kinase (GMP_ATP) (EC 2.7.4.8), no gene assigned.
- ATP -> Diphosphate + 3',5'-Cyclic AMP, Adenosine 3[-,5[-cyclic monophosphate, Cyclic adenylic acid in the cytosol. adenylate cyclase (EC 4.6.1.1), no gene assigned.
- H2O + AMP -> alpha-D-Ribose 5-phosphate + Adenine in the cytosol. AMP nucleosidase (EC 3.2.2.4), no gene assigned.
- H+ + H2O + Cytosine -> Ammonium + Uracil in the cytosol. Cytosine deaminase (EC 3.5.4.1), no gene assigned.
- 5-Phospho-alpha-D-ribose 1-diphosphate + Uracil -> Diphosphate + UMP in the cytosol. uracil phosphoribosyltransferase (EC 2.4.2.9), no gene assigned.